Inorganic Ion Transport and Metabolism in an organism or community that the file does not name
Subsystem of Caulo (uditakankananonononono/mega27-02-virtual-cell), a genome-scale metabolic model of an organism or community that the file does not name. It holds 58 reactions and 40 genes.
The model file names no subsystems; reactions are grouped by the subsystem or pathway that their identifiers have in BiGG, VMH, KEGG or MetaCyc, so a group may be only a fragment of its pathway.

- Arsenate + 2 Reduced glutathione + 2 H+ => Arsenite + Oxidized glutathione + H2O in the cytosol. Arsenate reductase (EC 1.20.4.1), encoded by CCNA_01571 or CCNA_01714.
- Calcium [cytosol] + Sodium [periplasm] <=> Calcium [periplasm] + Sodium [cytosol]. Calcium / sodium antiporter (1:1), no gene assigned.
- 2 Chloride [cytosol] + H+ [periplasm] => 2 Chloride [periplasm] + H+ [cytosol]. Chloride transport out via proton antiport (2:1) (periplasm), encoded by CCNA_02638.
- 4 Cu+ + 4 H+ + O2 => 4 Copper + 2 H2O in the periplasm. Cuprous Oxidase (Cu+1) (EC 1.16.3), no gene assigned.
- ATP [cytosol] + Copper [cytosol] + H2O [cytosol] => ADP [cytosol] + Copper [periplasm] + H+ [cytosol] + Phosphate [cytosol]. Copper (Cu+2) ABC transporter (periplasm) (EC 3.6.3.4), encoded by CCNA_01473.
- Reduced FMN + Isethionic acid + O2 => FMN C17H19N4O9P + Glycolaldehyde + H2O + H+ + Sulfite in the cytosol. FMNH2-dependent monooxygenase (EC 1.14.14.5), no gene assigned.
- Reduced FMN + Methanesulfonate + O2 => Formaldehyde + FMN C17H19N4O9P + H2O + H+ + Sulfite in the cytosol. FMNH2-dependent monooxygenase (methanesulfonate) (EC 1.14.14.34, 1.14.14.5), no gene assigned.
- Ethanesulfonate + Reduced FMN + O2 => Acetaldehyde + FMN C17H19N4O9P + H2O + H+ + Sulfite in the cytosol. FMNH2-dependent monooxygenase (ethanesulfonate), no gene assigned.
- Butanesulfonate + Reduced FMN + O2 => Butanal + FMN C17H19N4O9P + H2O + H+ + Sulfite in the cytosol. FMNH2-dependent monooxygenase (butanesulfonate) (EC 1.14.14.5), no gene assigned.
- Reduced FMN + O2 + Sulfoacetate => FMN C17H19N4O9P + Glyoxylate + H2O + H+ + Sulfite in the cytosol. FMNH2-dependent monooxygenase (sulfoacetate), no gene assigned.
- ATP [cytosol] + Fe(III)dicitrate [periplasm] + H2O [cytosol] => ADP [cytosol] + 2 Citrate [cytosol] + Iron (Fe3+) [cytosol] + H+ [cytosol] + Phosphate [cytosol]. Iron transport from ferric-dicitrate via ABC system (periplasm), encoded by CCNA_01250 and CCNA_02670.
- ATP [cytosol] + Fe-enterobactin [periplasm] + H2O [cytosol] => ADP [cytosol] + Fe-enterobactin [cytosol] + H+ [cytosol] + Phosphate [cytosol]. Fe-enterobactin transport via ABC system (periplasm) (EC 3.6.3.34), no gene assigned.
- Flavin adenine dinucleotide reduced + 2 Fe-enterobactin => 2 Enterochelin + Flavin adenine dinucleotide oxidized + 2 Fe2+ + 2 H+ in the cytosol. Fe-enterobactin reduction (Fe(III)-unloading), no gene assigned.
- Enterochelin + UDPglucose => Enterobactin monoglycosylated + H+ + UDP in the cytosol. Glycosyl transferase, no gene assigned.
- Enterobactin monoglycosylated + UDPglucose => H+ + Salmochelin-S4 + UDP in the cytosol. Glycosyl transferase, no gene assigned.
- Fe2+ [cytosol] + H+ [periplasm] => Fe2+ [periplasm] + H+ [cytosol]. Iron (Fe+2) transport out via proton antiport (periplasm), encoded by CCNA_03756.
- ATP [cytosol] + Fe2+ [periplasm] + H2O [cytosol] => ADP [cytosol] + Fe2+ [cytosol] + H+ [cytosol] + Phosphate [cytosol]. Iron (II) transport via ABC system (periplasm), encoded by CCNA_00512.
- 4 Fe2+ + 4 H+ + O2 => 4 Iron (Fe3+) + 2 H2O in the cytosol. Ferroxidase (EC 1.16.3.1), encoded by CCNA_02966.
- 4 Fe2+ + 4 H+ + O2 => 4 Iron (Fe3+) + 2 H2O in the periplasm. Ferroxidase (EC 1.16.3.1), encoded by CCNA_01015 or CCNA_03371.
- Enterochelin [periplasm] + H+ [periplasm] => Enterochelin [extracellular space] + H+ [cytosol]. Enterochelin transport (secretion periplasm), encoded by CCNA_01379.
- H+ [periplasm] + Mercury charged 2 [cytosol] => H+ [cytosol] + Mercury charged 2 [periplasm]. Mercury (Hg+2) transport out via proton antiport (periplasm), encoded by CCNA_03756.
- ATP [cytosol] + H2O [cytosol] + Molybdate [periplasm] => ADP [cytosol] + H+ [cytosol] + Molybdate [cytosol] + Phosphate [cytosol]. Molybdate transport via ABC system (periplasm) (EC 3.6.3.29), encoded by (CCNA_00331 and CCNA_00332) or (CCNA_00288 and CCNA_01668 and CCNA_01669 and CCNA_01670).
- 2 H+ [periplasm] + Sodium [cytosol] => 2 H+ [cytosol] + Sodium [periplasm]. Sodium proton antiporter (H:NA is 2) (periplasm), encoded by CCNA_00459.
- H+ [periplasm] + Sodium [cytosol] => H+ [cytosol] + Sodium [periplasm]. Sodium transport out via proton antiport (cytoplasm to periplasm), encoded by CCNA_01288 or CCNA_01568.
- Ammonium [periplasm] <=> Ammonium [cytosol]. Ammonia reversible transport (periplasm), encoded by CCNA_01399 (can also be spontaneous).
- H+ [periplasm] + Nitrite [periplasm] => H+ [cytosol] + Nitrite [cytosol]. Nitrite transport in via proton symport, reversible (periplasm), encoded by CCNA_00650.
- O2 [periplasm] <=> O2 [cytosol]. O2 transport via diffusion (periplasm), spontaneous (no gene).
- ATP [cytosol] + H2O [cytosol] + Phosphate [periplasm] => ADP [cytosol] + H+ [cytosol] + 2 Phosphate [cytosol]. Phosphate transport via ABC system (uptake, periplasm) (EC 3.6.3.27), encoded by CCNA_00294.
- H+ [periplasm] + Salmochelin-S2-Fe-III [extracellular space] => H+ [cytosol] + Salmochelin-S2-Fe-III [periplasm]. Salmochelin s2 Fe III import, encoded by CCNA_01738.
- ATP [cytosol] + H2O [cytosol] + Salmochelin-S2-Fe-III [periplasm] => ADP [cytosol] + H+ [cytosol] + Phosphate [cytosol] + Salmochelin-S2-Fe-III [cytosol]. Salmochelin s2 Fe III transport via ABC system periplasm, no gene assigned.
- Flavin adenine dinucleotide reduced + 2 Salmochelin-S2-Fe-III => Flavin adenine dinucleotide oxidized + 2 Fe2+ + 4 H+ + 2 Salmochelin-S2 in the cytosol. Salmochelin s2 Fe III reduction and offloading, no gene assigned.
- H2O + Salmochelin-S2 => Salmochelin-S1 + Salmochelin-SX in the cytosol. Salmochelin s2 hydrolase, no gene assigned.
- H2O + Salmochelin-S1 => 2,3-dihydroxybenzoylserine + Salmochelin-SX + H+ in the cytosol. Salmochelin s1 hydrolase, no gene assigned.
- H2O + Salmochelin-S4-Fe-III => Salmochelin-S2-Fe-III in the periplasm. Salmochelin s4 fe3 hydrolase, no gene assigned.
- H2O + Salmochelin-S4 => Salmochelin-S2 in the periplasm. Salmochelin s4 hydrolase, no gene assigned.
- ATP [cytosol] + H2O [cytosol] + Selenate [periplasm] => ADP [cytosol] + H+ [cytosol] + Phosphate [cytosol] + Selenate [cytosol]. Selenatenate transport via ABC system (periplasm), encoded by CCNA_01668 or CCNA_01908.
- ATP [cytosol] + H2O [cytosol] + Sulfate [periplasm] => ADP [cytosol] + H+ [cytosol] + Phosphate [cytosol] + Sulfate [cytosol]. Sulfate transport via ABC system (periplasm) (EC 3.6.3.25), encoded by CCNA_01668 or CCNA_01670 or (CCNA_00288 and CCNA_01668 and CCNA_01669 and CCNA_01670).
- ATP [cytosol] + H2O [cytosol] + Thiosulfate [periplasm] => ADP [cytosol] + H+ [cytosol] + Phosphate [cytosol] + Thiosulfate [cytosol]. Thiosulfate transport via ABC system (periplasm) (EC 3.6.3.25), encoded by CCNA_01668 or (CCNA_00288 and CCNA_01668 and CCNA_01669 and CCNA_01670).
- Cadmium [cytosol] + H+ [periplasm] => Cadmium [periplasm] + H+ [cytosol]. Cadmium (Cd+2) transport out via proton antiport (periplasm), encoded by CCNA_00305 or CCNA_03756.
- Cadmium [periplasm] => Cadmium [cytosol]. Cadmium (+2) transport in via permease (no H+), no gene assigned.
- Co2+ [cytosol] + H+ [periplasm] => Co2+ [periplasm] + H+ [cytosol]. Cobalt (Co+2) transport out via proton antiport (periplasm), encoded by CCNA_00305 or CCNA_03756.
- Co2+ [periplasm] => Co2+ [cytosol]. Cobalt transport in via permease (no H+), encoded by CCNA_03285.
- ATP [cytosol] + H2O [cytosol] + Potassium [periplasm] => ADP [cytosol] + H+ [cytosol] + Potassium [cytosol] + Phosphate [cytosol]. Potassium ABC transporter (periplasm) (EC 3.6.3.10, 3.6.3.12), encoded by CCNA_01666 or (CCNA_01663 and CCNA_01664).
- H+ [periplasm] + Potassium [cytosol] => H+ [cytosol] + Potassium [periplasm]. Potassium transport out via proton antiport (periplasm), encoded by CCNA_00204 or CCNA_01288 or CCNA_01688 or CCNA_03611.
- H+ [periplasm] + Potassium [periplasm] => H+ [cytosol] + Potassium [cytosol]. Potassium transport in via proton symport (periplasm), encoded by CCNA_00130.
- 2 H+ [periplasm] + Magnesium [cytosol] => 2 H+ [cytosol] + Magnesium [periplasm]. Magnesium (Mg+2) transport in/out via proton antiport (periplasm), no gene assigned.
- Magnesium [periplasm] => Magnesium [cytosol]. Magnesium (+2) transport in via diffusion, encoded by CCNA_02256 or CCNA_03285.
- H+ [periplasm] + Manganese [cytosol] => H+ [cytosol] + Manganese [periplasm]. Manganese (Mn+2) transport out via proton antiport (periplasm), encoded by CCNA_00305 or CCNA_03756.
- ATP [cytosol] + H2O [cytosol] + Manganese [periplasm] => ADP [cytosol] + H+ [cytosol] + Manganese [cytosol] + Phosphate [cytosol]. Manganese Mn2 transport via ABC system periplasm (EC 3.6.3.35), encoded by CCNA_02714.
- H+ [periplasm] + Nickel [cytosol] => H+ [cytosol] + Nickel [periplasm]. Nickle (Ni+2) transport out via proton antiport (periplasm), encoded by CCNA_00305 or CCNA_03756.
- Nickel [periplasm] => Nickel [cytosol]. Nickel (+2) transport in via permease (no H+), encoded by CCNA_03285.
- ATP [cytosol] + H2O [cytosol] + Nickel [periplasm] => ADP [cytosol] + H+ [cytosol] + Nickel [cytosol] + Phosphate [cytosol]. Nickel transport via ABC system (uptake, periplasm) (EC 3.6.3.24), encoded by CCNA_01050.
- ATP [cytosol] + H2O [cytosol] + Zinc [cytosol] => ADP [cytosol] + H+ [cytosol] + Phosphate [cytosol] + Zinc [periplasm]. Zinc (Zn+2) ABC transporter, efflux (periplasm) (EC 3.6.3.5), encoded by CCNA_02811.
- ATP [cytosol] + H2O [cytosol] + Zinc [periplasm] => ADP [cytosol] + H+ [cytosol] + Phosphate [cytosol] + Zinc [cytosol]. Zinc (Zn+2) transport via ABC system (periplasm) (EC 3.6.3.5), encoded by CCNA_01050 or CCNA_01769 or CCNA_02714.
- H+ [periplasm] + Zinc [cytosol] => H+ [cytosol] + Zinc [periplasm]. Zinc (Zn+2) transport out via proton antiport (periplasm), encoded by CCNA_00305 or CCNA_03756.
Boundary reactions, periplasm, leaves the system: Salmochelin-S2.
Boundary reactions, extracellular space, both ways: Selenite; Selenate.